Fatty acid biosynthesis (odd-chain) in Homo sapiens
Subsystem of blankName (kaist-sbml/BtaSBML2964), a genome-scale metabolic model of Homo sapiens. It holds 29 reactions and 1 gene.

1. MAR02227, EC 2.3.1.85
   [ACP] + propanoyl-CoA → CoA + propanoyl-[ACP]  (cytosol)
   Genes: FASN

2. MAR02228, EC 2.3.1.85
   H+ + malonyl-[ACP] + propanoyl-[ACP] → [ACP] + 3-oxopentanoyl-[ACP] + CO2  (cytosol)
   Genes: FASN

3. MAR02229, EC 2.3.1.85
   3-oxopentanoyl-[ACP] + H+ + NADPH → 3-hydroxypentanoyl-[ACP] + NADP+  (cytosol)
   Genes: FASN

4. MAR02230, EC 2.3.1.85
   3-hydroxypentanoyl-[ACP] → (2E)-pentenoyl-[ACP] + H2O  (cytosol)
   Genes: FASN

5. MAR02231, EC 2.3.1.85
   (2E)-pentenoyl-[ACP] + H+ + NADPH → NADP+ + pentanoyl-[ACP]  (cytosol)
   Genes: FASN

6. MAR02232, EC 2.3.1.85
   H+ + malonyl-[ACP] + pentanoyl-[ACP] → [ACP] + 3-oxoheptanoyl-[ACP] + CO2  (cytosol)
   Genes: FASN

7. MAR02233, EC 2.3.1.85
   3-oxoheptanoyl-[ACP] + H+ + NADPH → 3-hydroxyheptanoyl-[ACP] + NADP+  (cytosol)
   Genes: FASN

8. MAR02234, EC 2.3.1.85
   3-hydroxyheptanoyl-[ACP] → (2E)-heptenoyl-[ACP] + H2O  (cytosol)
   Genes: FASN

9. MAR02235, EC 2.3.1.85
   (2E)-heptenoyl-[ACP] + H+ + NADPH → heptanoyl-[ACP] + NADP+  (cytosol)
   Genes: FASN

10. MAR02236, EC 2.3.1.85
   H+ + heptanoyl-[ACP] + malonyl-[ACP] → [ACP] + 3-oxononanoyl-[ACP] + CO2  (cytosol)
   Genes: FASN

11. MAR02237, EC 2.3.1.85
   3-oxononanoyl-[ACP] + H+ + NADPH → 3-hydroxynonanoyl-[ACP] + NADP+  (cytosol)
   Genes: FASN

12. MAR02238, EC 2.3.1.85
   3-hydroxynonanoyl-[ACP] → (2E)-nonenoyl-[ACP] + H2O  (cytosol)
   Genes: FASN

13. MAR02239, EC 2.3.1.85
   (2E)-nonenoyl-[ACP] + H+ + NADPH → NADP+ + nonanoyl-[ACP]  (cytosol)
   Genes: FASN

14. MAR02240, EC 2.3.1.85
   H+ + malonyl-[ACP] + nonanoyl-[ACP] → [ACP] + 3-oxoundecanoyl-[ACP] + CO2  (cytosol)
   Genes: FASN

15. MAR02241, EC 2.3.1.85
   3-oxoundecanoyl-[ACP] + H+ + NADPH → 3-hydroxyundecanoyl-[ACP] + NADP+  (cytosol)
   Genes: FASN

16. MAR02242, EC 2.3.1.85
   3-hydroxyundecanoyl-[ACP] → (2E)-undecenoyl-[ACP] + H2O  (cytosol)
   Genes: FASN

17. MAR02243, EC 2.3.1.85
   (2E)-undecenoyl-[ACP] + H+ + NADPH → NADP+ + undecanoyl-[ACP]  (cytosol)
   Genes: FASN

18. MAR02244, EC 2.3.1.85
   H+ + malonyl-[ACP] + undecanoyl-[ACP] → [ACP] + 3-oxotridecanoyl-[ACP] + CO2  (cytosol)
   Genes: FASN

19. MAR02245, EC 2.3.1.85
   3-oxotridecanoyl-[ACP] + H+ + NADPH → 3-hydroxytridecanoyl-[ACP] + NADP+  (cytosol)
   Genes: FASN

20. MAR02246, EC 2.3.1.85
   3-hydroxytridecanoyl-[ACP] → (2E)-tridecenoyl-[ACP] + H2O  (cytosol)
   Genes: FASN

21. MAR02247, EC 2.3.1.85
   (2E)-tridecenoyl-[ACP] + H+ + NADPH → NADP+ + tridecanoyl-[ACP]  (cytosol)
   Genes: FASN

22. MAR02249, EC 2.3.1.85
   H+ + malonyl-[ACP] + tridecanoyl-[ACP] → [ACP] + 3-oxopentadecanoyl-[ACP] + CO2  (cytosol)
   Genes: FASN

23. MAR02250, EC 2.3.1.85
   3-oxopentadecanoyl-[ACP] + H+ + NADPH → 3-hydroxypentadecanoyl-[ACP] + NADP+  (cytosol)
   Genes: FASN

24. MAR02251, EC 2.3.1.85
   3-hydroxypentadecanoyl-[ACP] → (2E)-pentadecenoyl-[ACP] + H2O  (cytosol)
   Genes: FASN

25. MAR02252, EC 2.3.1.85
   (2E)-pentadecenoyl-[ACP] + H+ + NADPH → NADP+ + pentadecanoyl-[ACP]  (cytosol)
   Genes: FASN

26. MAR02254, EC 2.3.1.85
   H+ + malonyl-[ACP] + pentadecanoyl-[ACP] → [ACP] + 3-oxoheptadecanoyl-[ACP] + CO2  (cytosol)
   Genes: FASN

27. MAR02255, EC 2.3.1.85
   3-oxoheptadecanoyl-[ACP] + H+ + NADPH → 3-hydroxyheptadecanoyl-[ACP] + NADP+  (cytosol)
   Genes: FASN

28. MAR02256, EC 2.3.1.85
   3-hydroxyheptadecanoyl-[ACP] → (2E)-heptadecenoyl-[ACP] + H2O  (cytosol)
   Genes: FASN

29. MAR02257, EC 2.3.1.85
   (2E)-heptadecenoyl-[ACP] + H+ + NADPH → heptadecanoyl-[ACP] + NADP+  (cytosol)
   Genes: FASN